# Biosynthesis of secondary metabolites - Halorussus vallis (part 2 of 2)
KEGG pathway haxy01110
Organism: Halorussus vallis (Prokaryotes > Archaea > Methanobacteriota > Halorussus)
Genes are placed on KEGG's reference pathway by orthology. The organism may not use every step.

Further reactions
* Acetyl-CoA <=> Malonyl-CoA. ATP + Acetyl-CoA + HCO3- <=> ADP + Orthophosphate + Malonyl-CoA (R00742, EC 6.4.1.2). Catalysed by acetyl-CoA/propionyl-CoA/long-chain acyl-CoA carboxylase, biotin carboxylase, biotin carboxyl carrier protein: NGM07_05305; acetyl-CoA/propionyl-CoA carboxylase carboxyl transferase subunit: NGM07_05350; acetyl-CoA/propionyl-CoA carboxylase, PccX subunit: NGM07_05345.
* Acetaldehyde <=> Acetate. Acetaldehyde + NAD+ + H2O <=> Acetate + NADH + H+ (R00710, EC 1.2.1.3). Catalysed by aldehyde dehydrogenase (NAD+): NGM07_02830, NGM07_09865, NGM07_20185, NGM07_21650, NGM07_21730, NGM07_22515.
* Acetate <=> Acetyl-CoA. ATP + Acetate + CoA <=> AMP + Diphosphate + Acetyl-CoA (R00235, EC 6.2.1.1). Catalysed by acetyl-CoA synthetase: NGM07_02040, NGM07_03790, NGM07_04005, NGM07_14430, NGM07_17445, acs (NGM07_19515).
* Propanoyl-CoA + Acetyl-CoA <=> 2-Methylacetoacetyl-CoA. Propanoyl-CoA + Acetyl-CoA <=> CoA + 2-Methylacetoacetyl-CoA (R00927, EC 2.3.1.16). Catalysed by acetyl-CoA acyltransferase: NGM07_09910.
* cis-beta-D-Glucosyl-2-hydroxycinnamate <=> cis-2-Hydroxycinnamate. cis-beta-D-Glucosyl-2-hydroxycinnamate + H2O <=> cis-2-Hydroxycinnamate + D-Glucose (R04998, EC 3.2.1.21). Catalysed by beta-glucosidase: NGM07_22865.
* Malonyl-CoA <=> Dodecanoyl-[acyl-carrier protein]. Malonyl-CoA + Acetyl-CoA <=> Dodecanoyl-[acyl-carrier protein] (R11671). Catalysed by 3-oxoacyl-[acyl-carrier protein] reductase: NGM07_01885, NGM07_12490, NGM07_16240, NGM07_17975, NGM07_23520.
* 4-Hydroxybenzoyl-CoA <=> 4-Hydroxybenzoate. 4-Hydroxybenzoyl-CoA + H2O <=> 4-Hydroxybenzoate + CoA (R01301, EC 3.1.2.23). Catalysed by 4-hydroxybenzoyl-CoA thioesterase: NGM07_21710.
* L-Aspartate <=> Oxaloacetate. L-Aspartate + 2-Oxoglutarate <=> Oxaloacetate + L-Glutamate (R00355, EC 2.6.1.1). Catalysed by aspartate aminotransferase: NGM07_01735, NGM07_18875, NGM07_19390.
* Oxaloacetate <=> Phosphoenolpyruvate. ATP + Oxaloacetate <=> ADP + Phosphoenolpyruvate + CO2 (R00341, EC 4.1.1.49). Catalysed by phosphoenolpyruvate carboxykinase (ATP): NGM07_07610.
* Glycerone phosphate <=> sn-Glycerol 1-phosphate. sn-Glycerol 1-phosphate + NAD+ <=> Glycerone phosphate + NADH + H+ (R05679, EC 1.1.1.261). Catalysed by glycerol-1-phosphate dehydrogenase [NAD(P)+]: NGM07_18040.
* sn-Glycerol 1-phosphate <=> 3-(O-Geranylgeranyl)-sn-glycerol 1-phosphate. Geranylgeranyl diphosphate + sn-Glycerol 1-phosphate <=> Diphosphate + 3-(O-Geranylgeranyl)-sn-glycerol 1-phosphate (R04158, EC 2.5.1.41). Catalysed by phosphoglycerol geranylgeranyltransferase: NGM07_00320, NGM07_16750.
* 2,3-Bis-(O-geranylgeranyl)-sn-glycerol 1-phosphate <=> CDP-2,3-bis-(O-geranylgeranyl)-sn-glycerol. CTP + 2,3-Bis-(O-geranylgeranyl)-sn-glycerol 1-phosphate <=> Diphosphate + CDP-2,3-bis-(O-geranylgeranyl)-sn-glycerol (R08966, EC 2.7.7.67). Catalysed by CDP-2,3-bis-(O-geranylgeranyl)-sn-glycerol synthase: NGM07_13020.
* CDP-2,3-bis-(O-geranylgeranyl)-sn-glycerol <=> 2,3-Bis-(O-geranylgeranyl)-sn-glycero-1-phospho-L-serine. CDP-2,3-bis-(O-geranylgeranyl)-sn-glycerol + L-Serine <=> CMP + 2,3-Bis-(O-geranylgeranyl)-sn-glycero-1-phospho-L-serine (R10255, EC 2.7.8.38). Catalysed by archaetidylserine synthase: NGM07_19130.
* 2,3-Bis-(O-geranylgeranyl)-sn-glycerol 1-phosphate <=> 2,3-Bis-(O-phytanyl)-sn-glycerol 1-phosphate. 2,3-Bis-(O-phytanyl)-sn-glycerol 1-phosphate + 8 NAD+ <=> 2,3-Bis-(O-geranylgeranyl)-sn-glycerol 1-phosphate + 8 NADH + 8 H+ (R10325, EC 1.3.1.101). Catalysed by digeranylgeranylglycerophospholipid reductase: NGM07_16955.
* 2,3-Bis-(O-geranylgeranyl)-sn-glycerol 1-phosphate <=> 2,3-Bis-(O-phytanyl)-sn-glycerol 1-phosphate. 2,3-Bis-(O-phytanyl)-sn-glycerol 1-phosphate + 8 NADP+ <=> 2,3-Bis-(O-geranylgeranyl)-sn-glycerol 1-phosphate + 8 NADPH + 8 H+ (R10326, EC 1.3.1.101). Catalysed by digeranylgeranylglycerophospholipid reductase: NGM07_16955.
* 2,3-Bis-(O-geranylgeranyl)-sn-glycerol 1-phosphate <=> 2,3-Bis-(O-phytanyl)-sn-glycerol 1-phosphate. 2,3-Bis-(O-phytanyl)-sn-glycerol 1-phosphate + Acceptor <=> 2,3-Bis-(O-geranylgeranyl)-sn-glycerol 1-phosphate + Reduced acceptor (R10331, EC 1.3.7.11). Catalysed by digeranylgeranylglycerophospholipid reductase: NGM07_16955.
* Glycerone phosphate <=> sn-Glycerol 1-phosphate. sn-Glycerol 1-phosphate + NADP+ <=> Glycerone phosphate + NADPH + H+ (R05680, EC 1.1.1.261). Catalysed by glycerol-1-phosphate dehydrogenase [NAD(P)+]: NGM07_18040.
* Pyruvate <=> Phosphoenolpyruvate. ATP + Pyruvate + H2O <=> AMP + Phosphoenolpyruvate + Orthophosphate (R00199, EC 2.7.9.2). Catalysed by pyruvate, water dikinase: ppsA (NGM07_17230).
* Pyruvate <=> Phosphoenolpyruvate. ATP + Pyruvate <=> ADP + Phosphoenolpyruvate (R00200, EC 2.7.1.40). Catalysed by pyruvate kinase: pyk (NGM07_17135).
* Pyruvate <=> Acetyl-CoA. Pyruvate + CoA + NAD+ <=> Acetyl-CoA + CO2 + NADH + H+ (R00209, EC 1.2.1.104). Catalysed by pyruvate dehydrogenase E1 component subunit alpha: pdhA (NGM07_00570), NGM07_06675, pdhA (NGM07_12135), pdhA (NGM07_21310), NGM07_21745; pyruvate dehydrogenase E1 component subunit beta: NGM07_12140, NGM07_21315, NGM07_21740; dihydrolipoyl dehydrogenase: lpdA; pyruvate dehydrogenase E2 component (dihydrolipoyllysine-residue acetyltransferase): NGM07_12145.
* Pyruvate <=> Acetyl-CoA. 2 Reduced ferredoxin + Acetyl-CoA + CO2 + 2 H+ <=> 2 Oxidized ferredoxin + Pyruvate + CoA (R01196, EC 1.2.7.1, 1.2.7.11). Catalysed by pyruvate ferredoxin oxidoreductase alpha subunit: NGM07_00755; pyruvate ferredoxin oxidoreductase beta subunit: NGM07_00760; 2-oxoglutarate/2-oxoacid ferredoxin oxidoreductase subunit alpha: NGM07_16975; 2-oxoglutarate/2-oxoacid ferredoxin oxidoreductase subunit beta: NGM07_16970.
* Sinapyl alcohol <=> Syringyl lignin (R03919, EC 1.11.1.21). Catalysed by catalase-peroxidase: katG (NGM07_04135).
* L-Tyrosine <=> 3-(4-Hydroxyphenyl)pyruvate. L-Tyrosine + 2-Oxoglutarate <=> 3-(4-Hydroxyphenyl)pyruvate + L-Glutamate (R00734, EC 2.6.1.1, 2.6.1.9). Catalysed by aspartate aminotransferase: NGM07_01735, NGM07_18875, NGM07_19390; histidinol-phosphate aminotransferase: hisC.
* L-Tyrosine <=> Tyramine. L-Tyrosine <=> Tyramine + CO2 (R00736, EC 4.1.1.25). Catalysed by tyrosine decarboxylase / aspartate 1-decarboxylase: mfnA.
* Coniferyl alcohol <=> Guaiacyl lignin (R02596, EC 1.11.1.21). Catalysed by catalase-peroxidase: katG.
* 4-Coumaryl alcohol <=> p-Hydroxyphenyl lignin (R04007, EC 1.11.1.21). Catalysed by catalase-peroxidase: katG.
* Diacetyl <=> (S)-Acetoin. Diacetyl + NADH + H+ <=> (S)-Acetoin + NAD+ (R09078, EC 1.1.1.304). Catalysed by meso-butanediol dehydrogenase / (S,S)-butanediol dehydrogenase / diacetyl reductase: NGM07_21940.
* 2-Oxoglutarate <=> Succinyl-CoA. 2 Reduced ferredoxin + Succinyl-CoA + CO2 + 2 H+ <=> 2 Oxidized ferredoxin + 2-Oxoglutarate + CoA (R01197, EC 1.2.7.11, 1.2.7.3). Catalysed by 2-oxoglutarate/2-oxoacid ferredoxin oxidoreductase subunit alpha: NGM07_16975; 2-oxoglutarate/2-oxoacid ferredoxin oxidoreductase subunit beta: NGM07_16970.
* 2-Oxoglutarate <=> Succinyl-CoA. 2-Oxoglutarate + CoA + NAD+ <=> Succinyl-CoA + CO2 + NADH + H+ (R08549, EC 1.2.1.105). Catalysed by dihydrolipoyl dehydrogenase: lpdA.
* L-Glutamate + L-Aspartate 4-semialdehyde <=> 2-Oxoglutarate + L-2,4-Diaminobutanoate (R06977, EC 2.6.1.76). Catalysed by diaminobutyrate-2-oxoglutarate transaminase: NGM07_20780, NGM07_22400.
* Links L-2,4-Diaminobutanoate and 1,3-Diaminopropane. L-2,4-Diaminobutanoate <=> 1,3-Diaminopropane + CO2 (R07650, EC 4.1.1.86). Catalysed by L-2,4-diaminobutyrate decarboxylase: NGM07_20775.
* Uroporphyrinogen I <=> Coproporphyrinogen I. Uroporphyrinogen I <=> Coproporphyrinogen I + 4 CO2 (R04972, EC 4.1.1.37). Catalysed by uroporphyrinogen decarboxylase: hemE.
* Coproporphyrinogen III <=> Coproporphyrin III. Coproporphyrinogen III + 3 Oxygen <=> Coproporphyrin III + 3 Hydrogen peroxide (R04178, EC 1.3.3.15). Catalysed by protoporphyrinogen/coproporphyrinogen III oxidase: hemG.
* Heme <=> Heme O. Heme + H2O + trans,trans-Farnesyl diphosphate <=> Heme O + Diphosphate (R07411, EC 2.5.1.141). Catalysed by heme o synthase: cyoE (NGM07_00585).
* Heme O <=> Heme A. Heme O + H2O + 2 Acceptor <=> Heme A + 2 Reduced acceptor (R07412, EC 1.17.99.9). Catalysed by heme a synthase: NGM07_06915.
* 3-Phospho-D-glycerate <=> 3-Phospho-D-glyceroyl phosphate. ATP + 3-Phospho-D-glycerate <=> ADP + 3-Phospho-D-glyceroyl phosphate (R01512, EC 2.7.2.3). Catalysed by phosphoglycerate kinase: pgk (NGM07_04525).
* 3-Phospho-D-glycerate <=> 3-Phosphonooxypyruvate. 3-Phospho-D-glycerate + NAD+ <=> 3-Phosphonooxypyruvate + NADH + H+ (R01513, EC 1.1.1.95). Catalysed by D-3-phosphoglycerate dehydrogenase / 2-oxoglutarate reductase: serA (NGM07_11230).
* L-Serine <=> Pyruvate. L-Serine <=> Pyruvate + Ammonia (R00220, EC 4.3.1.19). Catalysed by threonine dehydratase: ilvA (NGM07_12260), ilvA (NGM07_13815), ilvA (NGM07_22370).
* L-Serine <=> O-Phospho-L-serine. O-Phospho-L-serine + H2O <=> L-Serine + Orthophosphate (R00582, EC 3.1.3.3). Catalysed by phosphoserine phosphatase: serB (NGM07_13200).
* L-Cystathionine <=> L-Cysteine. L-Cystathionine + H2O <=> L-Cysteine + Ammonia + 2-Oxobutanoate (R01001, EC 4.4.1.1). Catalysed by cystathionine gamma-lyase: NGM07_09235.
* 2-(2'-Methylthio)ethylmalic acid <=> 3-(2'-Methylthio)ethylmalic acid (R08620, EC 4.2.1.170). Catalysed by 3-isopropylmalate/(R)-2-methylmalate dehydratase large subunit: leuC.
* 2-Oxo-5-methylthiopentanoic acid <=> Homomethionine. 2-Oxo-5-methylthiopentanoic acid + L-Amino acid <=> Homomethionine + 2-Oxo acid (R08622, EC 2.6.1.-). Catalysed by branched-chain amino acid aminotransferase: NGM07_13005, NGM07_17795.
* L-Homocysteine <=> L-Methionine. 5-Methyltetrahydropteroyltri-L-glutamate + L-Homocysteine <=> Tetrahydropteroyltri-L-glutamate + L-Methionine (R04405, EC 2.1.1.14). Catalysed by 5-methyltetrahydropteroyltriglutamate--homocysteine methyltransferase: NGM07_03255, NGM07_03260, NGM07_21795.
* D-Glycerate <=> 2-Phospho-D-glycerate. D-Glycerate + ATP <=> 2-Phospho-D-glycerate + ADP (R08572, EC 2.7.1.165). Catalysed by glycerate 2-kinase: NGM07_20690.
* 2-Phospho-D-glycerate <=> Phosphoenolpyruvate. 2-Phospho-D-glycerate <=> Phosphoenolpyruvate + H2O (R00658, EC 4.2.1.11). Catalysed by enolase 1/2/3: eno (NGM07_00665).
* 2-Phospho-D-glycerate <=> 3-Phospho-D-glycerate (R01518, EC 5.4.2.12). Catalysed by 2,3-bisphosphoglycerate-independent phosphoglycerate mutase: gpmI (NGM07_06695).
* Ammonia <=> L-Glutamine. L-Glutamine + H2O <=> L-Glutamate + Ammonia (R00256, EC 3.5.1.2, 6.3.5.5). Catalysed by carbamoyl-phosphate synthase large subunit: carB; carbamoyl-phosphate synthase small subunit: carA; phosphoribosylformylglycinamidine synthase subunit PurQ / glutaminase: purQ (NGM07_09310).
* L-Proline <=> (S)-1-Pyrroline-5-carboxylate. L-Proline + Quinone <=> (S)-1-Pyrroline-5-carboxylate + Hydroquinone (R01253, EC 1.5.5.2). Catalysed by proline dehydrogenase: NGM07_13015, NGM07_20190, NGM07_22520.
* ATP + Glycerol <=> ADP + sn-Glycerol 3-phosphate (R00847, EC 2.7.1.30). Catalysed by glycerol kinase: glpK (NGM07_03690).
* Links 1-Acylglycerol and Glycerol. 1-Acylglycerol + H2O <=> Glycerol + Fatty acid (R01351, EC 3.1.1.23). Catalysed by acylglycerol lipase: NGM07_21640.
* Links D-Glyceraldehyde and D-Glycerate. D-Glyceraldehyde + NAD+ + H2O <=> D-Glycerate + NADH + H+ (R01752, EC 1.2.1.3). Catalysed by aldehyde dehydrogenase (NAD+): NGM07_02830, NGM07_09865, NGM07_20185, NGM07_21650, NGM07_21730, NGM07_22515.
* Phosphatidylserine <=> Phosphatidylethanolamine. Phosphatidylserine <=> Phosphatidylethanolamine + CO2 (R02055, EC 4.1.1.65). Catalysed by phosphatidylserine decarboxylase: NGM07_02610.
* ADP <=> ATP. ATP + NDP <=> ADP + Nucleoside triphosphate (R00331, EC 2.7.4.6). Catalysed by nucleoside-diphosphate kinase: ndk (NGM07_03205).
* S-Adenosylmethioninamine + Putrescine <=> Spermidine. S-Adenosylmethioninamine + Putrescine <=> 5'-Methylthioadenosine + Spermidine (R01920, EC 2.5.1.16). Catalysed by spermidine synthase: NGM07_20355.
* sn-Glycerol 3-phosphate <=> Glycerone phosphate. sn-Glycerol 3-phosphate + FAD <=> Glycerone phosphate + FADH2 (R00848, EC 1.1.5.3). Catalysed by glycerol-3-phosphate dehydrogenase: glpA (NGM07_03695), NGM07_11210; glycerol-3-phosphate dehydrogenase subunit B: glpB (NGM07_03700); glycerol-3-phosphate dehydrogenase subunit C: NGM07_03705.
* D-Fructose 1,6-bisphosphate <=> Glycerone phosphate + D-Glyceraldehyde 3-phosphate (R01068, EC 4.1.2.13). Catalysed by fructose-bisphosphate aldolase, class I: NGM07_02740; fructose-bisphosphate aldolase / 2-amino-3,7-dideoxy-D-threo-hept-6-ulosonate synthase: NGM07_17085.
* D-Glyceraldehyde 3-phosphate <=> Glycerone phosphate (R01015, EC 5.3.1.1). Catalysed by triosephosphate isomerase (TIM): tpiA (NGM07_02510).
* D-Glyceraldehyde 3-phosphate <=> 3-Phospho-D-glyceroyl phosphate. D-Glyceraldehyde 3-phosphate + Orthophosphate + NAD+ <=> 3-Phospho-D-glyceroyl phosphate + NADH + H+ (R01061, EC 1.2.1.59). Catalysed by glyceraldehyde-3-phosphate dehydrogenase (NAD(P)+) (phosphorylating): NGM07_14905.
* D-Glyceraldehyde 3-phosphate <=> 3-Phospho-D-glyceroyl phosphate. D-Glyceraldehyde 3-phosphate + Orthophosphate + NADP+ <=> 3-Phospho-D-glyceroyl phosphate + NADPH + H+ (R01063, EC 1.2.1.59). Catalysed by glyceraldehyde-3-phosphate dehydrogenase (NAD(P)+) (phosphorylating): NGM07_14905.
* D-Ribose 5-phosphate <=> 5-Phospho-alpha-D-ribose 1-diphosphate. ATP + D-Ribose 5-phosphate <=> AMP + 5-Phospho-alpha-D-ribose 1-diphosphate (R01049, EC 2.7.6.1). Catalysed by ribose-phosphate pyrophosphokinase: prs (NGM07_13110).
* D-Ribose 5-phosphate <=> D-Ribulose 5-phosphate (R01056, EC 5.3.1.6). Catalysed by ribose 5-phosphate isomerase A: rpiA (NGM07_10540).
* D-Fructose 6-phosphate <=> D-Fructose 1,6-bisphosphate. D-Fructose 1,6-bisphosphate + H2O <=> D-Fructose 6-phosphate + Orthophosphate (R00762, EC 3.1.3.11). Catalysed by fructose-1,6-bisphosphatase I: NGM07_02745.
* L-Aspartate 4-semialdehyde + 6-Deoxy-5-ketofructose 1-phosphate <=> 2-Amino-3,7-dideoxy-D-threo-hept-6-ulosonic acid. L-Aspartate 4-semialdehyde + 6-Deoxy-5-ketofructose 1-phosphate <=> 2-Amino-3,7-dideoxy-D-threo-hept-6-ulosonic acid + Hydroxypyruvaldehyde phosphate (R08568, EC 2.2.1.10). Catalysed by fructose-bisphosphate aldolase / 2-amino-3,7-dideoxy-D-threo-hept-6-ulosonate synthase: NGM07_17085.
* 2-Amino-3,7-dideoxy-D-threo-hept-6-ulosonic acid <=> 3-Dehydroquinate. 2-Amino-3,7-dideoxy-D-threo-hept-6-ulosonic acid + H2O + NAD+ <=> 3-Dehydroquinate + Ammonia + NADH + H+ (R08569, EC 1.4.1.24). Catalysed by 3-dehydroquinate synthase II: NGM07_17215.
* 2-Oxoadipate <=> Glutaryl-CoA. 2-Oxoadipate + CoA + NAD+ <=> Glutaryl-CoA + CO2 + NADH + H+ (R01933, EC 1.2.1.-). Catalysed by dihydrolipoyl dehydrogenase: lpdA.
* Glutaryl-CoA <=> Crotonoyl-CoA. Glutaryl-CoA + Electron-transferring flavoprotein <=> Crotonoyl-CoA + Reduced electron-transferring flavoprotein + CO2 (R02488, EC 1.3.8.6). Catalysed by glutaryl-CoA dehydrogenase: NGM07_10755.
* Indole <=> L-Tryptophan. L-Serine + Indole <=> L-Tryptophan + H2O (R00674, EC 4.2.1.20). Catalysed by tryptophan synthase alpha chain: trpA; tryptophan synthase beta chain: trpB.
* L-Arginine <=> Urea + L-Ornithine. L-Arginine + H2O <=> L-Ornithine + Urea (R00551, EC 3.5.3.1). Catalysed by arginase: rocF (NGM07_19070).
* L-Arginine <=> Agmatine. L-Arginine <=> Agmatine + CO2 (R00566, EC 4.1.1.19). Catalysed by arginine decarboxylase: NGM07_08380.
* Agmatine <=> Putrescine. Agmatine + H2O <=> Putrescine + Urea (R01157, EC 3.5.3.11). Catalysed by agmatinase: speB (NGM07_07880).
* Propanoyl-CoA <=> (S)-Methylmalonyl-CoA. ATP + Propanoyl-CoA + HCO3- <=> ADP + Orthophosphate + (S)-Methylmalonyl-CoA (R01859, EC 6.4.1.3). Catalysed by acetyl-CoA/propionyl-CoA/long-chain acyl-CoA carboxylase, biotin carboxylase, biotin carboxyl carrier protein: NGM07_05305; acetyl-CoA/propionyl-CoA carboxylase carboxyl transferase subunit: NGM07_05350; acetyl-CoA/propionyl-CoA carboxylase, PccX subunit: NGM07_05345.
* Prephenate <=> 3-(4-Hydroxyphenyl)pyruvate. Prephenate + NAD+ <=> 3-(4-Hydroxyphenyl)pyruvate + CO2 + NADH + H+ (R01728, EC 1.3.1.12). Catalysed by prephenate dehydrogenase: NGM07_04750.
* Isocitrate <=> Oxalosuccinate. Isocitrate + NADP+ <=> Oxalosuccinate + NADPH + H+ (R01899, EC 1.1.1.42). Catalysed by isocitrate dehydrogenase: icd (NGM07_08350).
* Oxalosuccinate <=> 2-Oxoglutarate. Oxalosuccinate <=> 2-Oxoglutarate + CO2 (R00268, EC 1.1.1.42). Catalysed by isocitrate dehydrogenase: icd.
* (S)-Malate <=> Fumarate. (S)-Malate <=> Fumarate + H2O (R01082, EC 4.2.1.2). Catalysed by fumarate hydratase, class II: NGM07_01125.
* D-Glucose 1-phosphate <=> alpha-D-Glucose 6-phosphate (R00959, EC 5.4.2.2). Catalysed by phosphomannomutase / phosphoglucomutase: glmM.
* alpha-D-Glucose 6-phosphate <=> beta-D-Glucose 6-phosphate (R02739, EC 5.3.1.9). Catalysed by glucose-6-phosphate isomerase: NGM07_08425.
* 6-Phospho-D-gluconate <=> D-Ribulose 5-phosphate. 6-Phospho-D-gluconate + NADP+ <=> D-Ribulose 5-phosphate + CO2 + NADPH + H+ (R01528, EC 1.1.1.44). Catalysed by 6-phosphogluconate dehydrogenase: gnd (NGM07_14060).
* 6-Phospho-D-gluconate <=> D-Ribulose 5-phosphate. 6-Phospho-D-gluconate + NAD+ <=> D-Ribulose 5-phosphate + CO2 + NADH + H+ (R10221, EC 1.1.1.343). Catalysed by 6-phosphogluconate dehydrogenase: gnd.
* beta-D-Glucose 6-phosphate <=> D-Glucono-1,5-lactone 6-phosphate. beta-D-Glucose 6-phosphate + NAD+ <=> D-Glucono-1,5-lactone 6-phosphate + NADH + H+ (R10907, EC 1.1.1.388). Catalysed by NAD+ dependent glucose-6-phosphate dehydrogenase: NGM07_14215.
* alpha-D-Glucose 6-phosphate <=> beta-D-Fructose 6-phosphate (R02740, EC 5.3.1.9). Catalysed by glucose-6-phosphate isomerase: NGM07_08425.
* alpha-D-Glucose 6-phosphate <=> D-Fructose 6-phosphate (R13199, EC 5.3.1.9). Catalysed by glucose-6-phosphate isomerase: NGM07_08425.
* D-Glucose 1-phosphate <=> D-Glucose 6-phosphate (R08639, EC 5.4.2.2). Catalysed by phosphomannomutase / phosphoglucomutase: glmM.
* D-Glucose 6-phosphate <=> D-Glucose. ATP + D-Glucose <=> ADP + D-Glucose 6-phosphate (R00299, EC 2.7.1.2). Catalysed by glucokinase: NGM07_15225.
* D-Glucose 6-phosphate <=> D-Fructose 6-phosphate (R00771, EC 5.3.1.9). Catalysed by glucose-6-phosphate isomerase: NGM07_08425.
* D-Glucose 6-phosphate <=> 1D-myo-Inositol 3-phosphate (R07324, EC 5.5.1.4). Catalysed by myo-inositol-1-phosphate synthase: NGM07_08210.
* 1D-myo-Inositol 3-phosphate <=> myo-Inositol. 1D-myo-Inositol 3-phosphate + H2O <=> myo-Inositol + Orthophosphate (R01187, EC 3.1.3.25). Catalysed by myo-inositol-1(or 4)-monophosphatase: NGM07_05840.
* Starch <=> Maltose + Dextrin. Starch <=> Dextrin + Maltose (R02112, EC 3.2.1.1). Catalysed by alpha-amylase: NGM07_12980; maltose alpha-D-glucosyltransferase / alpha-amylase: NGM07_20330, NGM07_22665.
* Maltodextrin <=> Maltose. Maltodextrin + H2O <=> Maltose (R11262, EC 3.2.1.1). Catalysed by alpha-amylase: NGM07_12980; maltose alpha-D-glucosyltransferase / alpha-amylase: NGM07_20330, NGM07_22665.
* L-Homoserine <=> O-Succinyl-L-homoserine. Succinyl-CoA + L-Homoserine <=> CoA + O-Succinyl-L-homoserine (R01777, EC 2.3.1.46). Catalysed by homoserine O-acetyltransferase/O-succinyltransferase: metX (NGM07_13235).
* Succinate <=> Succinyl-CoA. ATP + Succinate + CoA <=> ADP + Orthophosphate + Succinyl-CoA (R00405, EC 6.2.1.5). Catalysed by succinyl-CoA synthetase alpha subunit: sucD (NGM07_05460); succinyl-CoA synthetase beta subunit: sucC (NGM07_05455).
* Succinate <=> Fumarate. Quinone + Succinate <=> Hydroquinone + Fumarate (R02164, EC 1.3.5.1). Catalysed by succinate dehydrogenase flavoprotein subunit: NGM07_04190; succinate dehydrogenase iron-sulfur subunit: NGM07_04185; succinate dehydrogenase cytochrome b subunit: sdhC (NGM07_04175); succinate dehydrogenase membrane anchor subunit: NGM07_04180.
* L-Threonine <=> Glycine. L-Threonine <=> Glycine + Acetaldehyde (R00751, EC 4.1.2.48). Catalysed by threonine aldolase: NGM07_11105.
* L-Threonine <=> 2-Oxobutanoate. L-Threonine <=> 2-Oxobutanoate + Ammonia (R00996, EC 4.3.1.19). Catalysed by threonine dehydratase: ilvA.
* Penicillin <=> 6-Aminopenicillanate. Penicillin + H2O <=> Carboxylate + 6-Aminopenicillanate (R02170, EC 3.5.1.11). Catalysed by penicillin G amidase: NGM07_03235, NGM07_21665.
* Fe-coproporphyrin III <=> Coproporphyrin III. Fe-coproporphyrin III + 2 H+ <=> Coproporphyrin III + Fe2+ (R11329, EC 4.99.1.9). Catalysed by protoporphyrin/coproporphyrin ferrochelatase: hemH.
* AMP <=> ADP. ATP + AMP <=> 2 ADP (R00127, EC 2.7.4.3). Catalysed by adenylate kinase: NGM07_07005; adenylate kinase: NGM07_02535.
* IMP <=> 1-(5'-Phosphoribosyl)-5-formamido-4-imidazolecarboxamide. IMP + H2O <=> 1-(5'-Phosphoribosyl)-5-formamido-4-imidazolecarboxamide (R01127, EC 3.5.4.10). Catalysed by IMP cyclohydrolase: NGM07_11925.
* IMP <=> Xanthosine 5'-phosphate. IMP + NAD+ + H2O <=> Xanthosine 5'-phosphate + NADH + H+ (R01130, EC 1.1.1.205). Catalysed by IMP dehydrogenase: guaB (NGM07_02375).
* Xanthosine 5'-phosphate <=> Xanthosine. Xanthosine 5'-phosphate + H2O <=> Xanthosine + Orthophosphate (R02719, EC 3.1.3.5). Catalysed by 5'/3'-nucleotidase: surE (NGM07_04785).
* L-Asparagine <=> L-Aspartate. L-Asparagine + H2O <=> L-Aspartate + Ammonia (R00485, EC 3.5.1.1). Catalysed by L-asparaginase: NGM07_02060; L-asparaginase / beta-aspartyl-peptidase: NGM07_08335.
* L-Asparagine <=> L-Aspartate. ATP + L-Aspartate + L-Glutamine + H2O <=> AMP + Diphosphate + L-Asparagine + L-Glutamate (R00578, EC 6.3.5.4). Catalysed by asparagine synthase (glutamine-hydrolysing): NGM07_01825, NGM07_21960, NGM07_23180, NGM07_23290.
* N-Acetylornithine <=> L-Ornithine. N-Acetylornithine + H2O <=> Acetate + L-Ornithine (R00669, EC 3.5.1.16). Catalysed by acetylornithine deacetylase: NGM07_13495, NGM07_15330.
* Ethanol <=> Acetaldehyde. Ethanol + NAD+ <=> Acetaldehyde + NADH + H+ (R00754, EC 1.1.1.1). Catalysed by alcohol dehydrogenase: NGM07_22155.
* 5-Phosphoribosylamine <=> 5-Phospho-alpha-D-ribose 1-diphosphate. 5-Phosphoribosylamine + Diphosphate + L-Glutamate <=> L-Glutamine + 5-Phospho-alpha-D-ribose 1-diphosphate + H2O (R01072, EC 2.4.2.14). Catalysed by amidophosphoribosyltransferase: purF (NGM07_06135).
* L-Leucine <=> 4-Methyl-2-oxopentanoate. L-Leucine + 2-Oxoglutarate <=> 4-Methyl-2-oxopentanoate + L-Glutamate (R01090, EC 2.6.1.42). Catalysed by branched-chain amino acid aminotransferase: NGM07_13005, NGM07_17795.
* Butanoyl-CoA <=> Crotonoyl-CoA. Butanoyl-CoA + FAD <=> FADH2 + Crotonoyl-CoA (R01175, EC 1.3.8.7). Catalysed by acyl-CoA dehydrogenase: NGM07_03980.
* beta-D-Glucose <=> beta-D-Glucose 6-phosphate. ATP + beta-D-Glucose <=> ADP + beta-D-Glucose 6-phosphate (R01600, EC 2.7.1.2). Catalysed by glucokinase: NGM07_15225.
* alpha-D-Glucose <=> alpha-D-Glucose 6-phosphate. ATP + alpha-D-Glucose <=> ADP + alpha-D-Glucose 6-phosphate (R01786, EC 2.7.1.2). Catalysed by glucokinase: NGM07_15225.
* Prunasin <=> Mandelonitrile. Prunasin + H2O <=> Mandelonitrile + D-Glucose (R02558, EC 3.2.1.21). Catalysed by beta-glucosidase: NGM07_22865.
* Prunasin <=> Amygdalin. Prunasin + D-Glucose <=> Amygdalin + H2O (R02985, EC 3.2.1.21). Catalysed by beta-glucosidase: NGM07_22865.
* (S)-3-Hydroxybutanoyl-CoA <=> Crotonoyl-CoA. (S)-3-Hydroxybutanoyl-CoA <=> Crotonoyl-CoA + H2O (R03026, EC 4.2.1.150). Catalysed by short-chain-enoyl-CoA hydratase: NGM07_18600.
* (S)-2-Methylbutanoyl-CoA <=> 2-Methylbut-2-enoyl-CoA. (S)-2-Methylbutanoyl-CoA + Acceptor <=> 2-Methylbut-2-enoyl-CoA + Reduced acceptor (R03172, EC 1.3.8.7). Catalysed by acyl-CoA dehydrogenase: NGM07_03980.
* (S,S)-Butane-2,3-diol <=> (S)-Acetoin. (S,S)-Butane-2,3-diol + NAD+ <=> (S)-Acetoin + NADH + H+ (R03707, EC 1.1.1.76). Catalysed by meso-butanediol dehydrogenase / (S,S)-butanediol dehydrogenase / diacetyl reductase: NGM07_21940.
* 5-Phosphoribosylamine <=> 5'-Phosphoribosylglycinamide. ATP + 5-Phosphoribosylamine + Glycine <=> ADP + Orthophosphate + 5'-Phosphoribosylglycinamide (R04144, EC 6.3.4.13). Catalysed by phosphoribosylamine---glycine ligase: purD (NGM07_03360).
* 5'-Phosphoribosylglycinamide <=> 5'-Phosphoribosyl-N-formylglycinamide. 10-Formyltetrahydrofolate + 5'-Phosphoribosylglycinamide <=> Tetrahydrofolate + 5'-Phosphoribosyl-N-formylglycinamide (R04325, EC 2.1.2.2). Catalysed by phosphoribosylglycinamide/phosphoribosylaminoimidazolecarboxamide formyltransferase: purH (NGM07_18120).
* 5'-Phosphoribosyl-N-formylglycinamide <=> 2-(Formamido)-N1-(5'-phosphoribosyl)acetamidine. ATP + 5'-Phosphoribosyl-N-formylglycinamide + L-Glutamine + H2O <=> ADP + Orthophosphate + 2-(Formamido)-N1-(5'-phosphoribosyl)acetamidine + L-Glutamate (R04463, EC 6.3.5.3). Catalysed by phosphoribosylformylglycinamidine synthase subunit PurS: purS (NGM07_09315); phosphoribosylformylglycinamidine synthase subunit PurQ / glutaminase: purQ; phosphoribosylformylglycinamidine synthase subunit PurL: purL (NGM07_01855).
* 2-(Formamido)-N1-(5'-phosphoribosyl)acetamidine <=> Aminoimidazole ribotide. ATP + 2-(Formamido)-N1-(5'-phosphoribosyl)acetamidine <=> ADP + Orthophosphate + Aminoimidazole ribotide (R04208, EC 6.3.3.1). Catalysed by phosphoribosylformylglycinamidine cyclo-ligase: purM (NGM07_02965).
* Aminoimidazole ribotide <=> 5-Carboxyamino-1-(5-phospho-D-ribosyl)imidazole. ATP + Aminoimidazole ribotide + HCO3- <=> ADP + Orthophosphate + 5-Carboxyamino-1-(5-phospho-D-ribosyl)imidazole (R07404, EC 6.3.4.18). Catalysed by 5-(carboxyamino)imidazole ribonucleotide synthase: NGM07_19405.
* 5-Carboxyamino-1-(5-phospho-D-ribosyl)imidazole <=> 1-(5-Phospho-D-ribosyl)-5-amino-4-imidazolecarboxylate (R07405, EC 5.4.99.18). Catalysed by 5-(carboxyamino)imidazole ribonucleotide mutase: purE (NGM07_19410).
* 1-(5-Phospho-D-ribosyl)-5-amino-4-imidazolecarboxylate <=> 1-(5'-Phosphoribosyl)-5-amino-4-(N-succinocarboxamide)-imidazole. ATP + 1-(5-Phospho-D-ribosyl)-5-amino-4-imidazolecarboxylate + L-Aspartate <=> ADP + Orthophosphate + 1-(5'-Phosphoribosyl)-5-amino-4-(N-succinocarboxamide)-imidazole (R04591, EC 6.3.2.6). Catalysed by phosphoribosylaminoimidazole-succinocarboxamide synthase: NGM07_09335.
* 1-(5'-Phosphoribosyl)-5-amino-4-(N-succinocarboxamide)-imidazole <=> 1-(5'-Phosphoribosyl)-5-amino-4-imidazolecarboxamide. 1-(5'-Phosphoribosyl)-5-amino-4-(N-succinocarboxamide)-imidazole <=> Fumarate + 1-(5'-Phosphoribosyl)-5-amino-4-imidazolecarboxamide (R04559, EC 4.3.2.2). Catalysed by adenylosuccinate lyase: purB (NGM07_18125).
* 1-(5'-Phosphoribosyl)-5-amino-4-imidazolecarboxamide <=> 1-(5'-Phosphoribosyl)-5-formamido-4-imidazolecarboxamide. 10-Formyltetrahydrofolate + 1-(5'-Phosphoribosyl)-5-amino-4-imidazolecarboxamide <=> Tetrahydrofolate + 1-(5'-Phosphoribosyl)-5-formamido-4-imidazolecarboxamide (R04560, EC 2.1.2.3). Catalysed by phosphoribosylglycinamide/phosphoribosylaminoimidazolecarboxamide formyltransferase: purH.
* meso-2,3-Butanediol <=> (R)-Acetoin. meso-2,3-Butanediol + NAD+ <=> (R)-Acetoin + NADH + H+ (R10505, EC 1.1.1.-). Catalysed by meso-butanediol dehydrogenase / (S,S)-butanediol dehydrogenase / diacetyl reductase: NGM07_21940.
* Very-long-chain acyl-CoA <=> Very-long-chain alpha-carboxyacyl-CoA. ATP + Very-long-chain acyl-CoA + HCO3- <=> ADP + Orthophosphate + Very-long-chain alpha-carboxyacyl-CoA (R13256, EC 6.4.1.-). Catalysed by acetyl-CoA/propionyl-CoA/long-chain acyl-CoA carboxylase, biotin carboxylase, biotin carboxyl carrier protein: NGM07_05305.
* D-Fructose <=> D-Fructose 6-phosphate. ATP + D-Fructose <=> ADP + D-Fructose 6-phosphate (R00760, EC 2.7.1.4). Catalysed by fructokinase: NGM07_02190.
* UDP-glucose <=> alpha,alpha'-Trehalose 6-phosphate. UDP-glucose + alpha-D-Glucose 6-phosphate <=> UDP + alpha,alpha'-Trehalose 6-phosphate (R02737, EC 2.4.1.15). Catalysed by trehalose 6-phosphate synthase: NGM07_14620.
* alpha,alpha'-Trehalose 6-phosphate <=> alpha,alpha-Trehalose. alpha,alpha'-Trehalose 6-phosphate + H2O <=> alpha,alpha-Trehalose + Orthophosphate (R02778, EC 3.1.3.12). Catalysed by trehalose 6-phosphate phosphatase: otsB (NGM07_14625).
* Prephytoene diphosphate <=> all-trans-Phytoene + Diphosphate (R07270, EC 2.5.1.32). Catalysed by 15-cis-phytoene synthase: NGM07_00960.
* Enzyme N6-(dihydrolipoyl)lysine + NAD+ <=> Enzyme N6-(lipoyl)lysine + NADH + H+ (R07618, EC 1.8.1.4). Catalysed by dihydrolipoyl dehydrogenase: lpdA.

Other genes on the map
* NGM07_00340: rhodanese-like domain-containing protein [K02439; EC 2.8.1.1]
* NGM07_11170: acetylglutamate/acetylaminoadipate kinase [K05828; EC 2.7.2.17, 2.7.2.19]
* argC (NGM07_11165): N-acetyl-gamma-glutamyl-phosphate reductase [K05829; EC 1.2.1.103, 1.2.1.106]
* NGM07_11175: aspartate aminotransferase family protein [K05830; EC 2.6.1.118, 2.6.1.124]

Modules complete in this genome
* Valine/isoleucine biosynthesis, pyruvate => valine / 2-oxobutanoate => isoleucine (M00019)
* Tryptophan biosynthesis, chorismate => tryptophan (M00023)
* C10-C20 isoprenoid biosynthesis, bacteria (M00364)
* C10-C20 isoprenoid biosynthesis, archaea (M00365)
* Histidine biosynthesis, PRPP => histidine (M00026)
* Threonine biosynthesis, aspartate => homoserine => threonine (M00018)
* Leucine biosynthesis, 2-oxoisovalerate => 2-oxoisocaproate (M00432)
* C5 isoprenoid biosynthesis, mevalonate pathway, archaea (M00849)

Related pathways
* Glycolysis / Gluconeogenesis; Citrate cycle (TCA cycle); Pentose phosphate pathway; Ascorbate and aldarate metabolism; Steroid biosynthesis; Ubiquinone and other terpenoid-quinone biosynthesis; Arginine biosynthesis; Purine metabolism; Alanine, aspartate and glutamate metabolism; Glycine, serine and threonine metabolism; Monobactam biosynthesis; Cysteine and methionine metabolism; Valine, leucine and isoleucine degradation; Valine, leucine and isoleucine biosynthesis; Lysine biosynthesis; Histidine metabolism; Tryptophan metabolism; Phenylalanine, tyrosine and tryptophan biosynthesis; Novobiocin biosynthesis; Cyanoamino acid metabolism; Starch and sucrose metabolism; Streptomycin biosynthesis; Polyketide sugar unit biosynthesis; Glycerophospholipid metabolism; alpha-Linolenic acid metabolism; Glyoxylate and dicarboxylate metabolism; Butanoate metabolism; Riboflavin metabolism; Pantothenate and CoA biosynthesis; Porphyrin metabolism; Terpenoid backbone biosynthesis; Carotenoid biosynthesis; Sesquiterpenoid and triterpenoid biosynthesis; Biosynthesis of various plant secondary metabolites
